Galactose metabolism in Corynebacterium resistens (strain DSM 45100 / JCM 12819 / GTC 2026)
Subsystem of Path2Models BMID000000140342, a genome-scale metabolic model of Corynebacterium resistens (strain DSM 45100 / JCM 12819 / GTC 2026). It holds 15 reactions and 14 genes.
The model assigns no subsystems; reactions are grouped by the KEGG pathway of their KEGG reaction, so a group may be only a fragment of its pathway. Arrows are two-way because the pipeline did not curate directions.

reaction | equation | compartment | EC | gene rule | PMID
alpha-D-Glucose 1-phosphate 1,6-phosphomutase | alpha-D-glucose 6-phosphate(2-) ⇌ alpha-D-glucose 1-phosphate(2-) | intracellular | 5.4.2.10, 5.4.2.2, 5.4.2.5, 5.4.2.6, 5.4.2.8 | CRES_0394 or MetaCyc_GIVW_407_MONOMER | -
UTP:alpha-D-glucose-1-phosphate uridylyltransferase | H(+) + diphosphate(3-) + UDP-D-glucose(2-) ⇌ H(+) + UTP (3-) + alpha-D-glucose 1-phosphate(2-) | intracellular | 2.7.7.9 | CRES_1659 or MetaCyc_GIVW_1695_MONOMER | -
UDP-glucose:alpha-D-galactose-1-phosphate uridylyltransferase | alpha-D-galactose 1-phosphate(2-) + UDP-D-glucose(2-) ⇌ alpha-D-glucose 1-phosphate(2-) + UDP-alpha-D-galactose | intracellular | 2.7.7.12 | CRES_0194 or MetaCyc_GIVW_205_MONOMER | -
UDP-glucose 4-epimerase | UDP-D-glucose(2-) ⇌ UDP-alpha-D-galactose | intracellular | 5.1.3.2 | CRES_0598 or MetaCyc_GIVW_615_MONOMER | -
UTP:alpha-D-galactose-1-phosphate uridylyltransferase | H(+) + diphosphate(3-) + UDP-alpha-D-galactose ⇌ H(+) + UTP (3-) + alpha-D-galactose 1-phosphate(2-) | intracellular | 2.7.7.10 | CRES_0194 | -
ATP:D-galactose 1-phosphotransferase | H(+) + alpha-D-galactose 1-phosphate(2-) + ADP ⇌ ATP + D-galactopyranose | intracellular | 2.7.1.6 | CRES_0195 | -
UTP:D-Tagatose 6-phosphate 1-phosphotransferase | 2 H(+) + D-tagatose 1,6-bisphosphate + UDP ⇌ UTP (3-) + D-tagatofuranose 6-phosphate(2-) | intracellular | 2.7.1.11 | CRES_1382 | -
ATP:D-tagatose-6-phosphate 1-phosphotransferase | H(+) + D-tagatose 1,6-bisphosphate + ADP ⇌ ATP + D-tagatofuranose 6-phosphate(2-) | intracellular | 2.7.1.11, 2.7.1.144, 2.7.1.145, 2.7.1.56 | CRES_1382 | -
CTP:D-Tagatose 6-phosphate 1-phosphotransferase | 2 H(+) + D-tagatose 1,6-bisphosphate + CDP ⇌ CTP(3-) + D-tagatofuranose 6-phosphate(2-) | intracellular | 2.7.1.11 | CRES_1382 | -
ITP:D-Tagatose 6-phosphate 1-phosphotransferase | 2 H(+) + D-tagatose 1,6-bisphosphate + IDP ⇌ ITP(3-) + D-tagatofuranose 6-phosphate(2-) | intracellular | 2.7.1.11 | CRES_1382 | -
UDP-D-galactopyranose furanomutase | UDP-alpha-D-galactose ⇌ UDP-alpha-D-galactofuranose | intracellular | 5.4.99.9 | MetaCyc_GIVW_544_MONOMER | -
ATP:alpha-D-glucose 6-phosphotransferase | H(+) + alpha-D-glucose 6-phosphate(2-) + ADP ⇌ ATP + alpha-D-glucose | intracellular | 2.7.1.1, 2.7.1.2 | CRES_0770 or CRES_1177 | -
alpha-D-Glucose 6-phosphate phosphohydrolase | H2O + alpha-D-glucose 6-phosphate(2-) ⇌ phosphate + alpha-D-glucose | intracellular | 3.1.3.9 | CRES_0770 or CRES_1177 | -
Stachyose fructohydrolase | stachyose + H2O ⇌ beta-D-fructofuranose + manninotriose | intracellular | 3.2.1.26 | CRES_1460 | -
Raffinose fructohydrolase | H2O + raffinose ⇌ melibiose + beta-D-fructofuranose | intracellular | 3.2.1.26 | CRES_1460 | -